# De Novo Triacylglycerol Biosynthesis TG(24:0/14:1(9Z)/18:2(9Z,12Z)) (SMP0153754)

Organism: Bos taurus
Category: Metabolite Pathway / Metabolic
Propagated by homology from SMP0020228

## Description
A triglyceride (TG, triacylglycerol, TAG, or triacylglyceride) is an ester derived from glycerol and three fatty acids. Triglycerides are the main constituents of body fat in humans and other animals, as well as vegetable fat. They are also present in the blood to enable the bidirectional transference of adipose fat and blood glucose from the liver, and are a major component of human skin oils. (Wikipedia) De novo biosynthesis of triglycerides is also known as the phosphatidic acid pathway, and it is mainly associated with the liver and adipose tissue. All membrane-localized enzymes are coloured dark green in the image. First, dihydroxyacetone phosphate (or glycerone phosphate) from glycolysis is used by the cytosolic enzyme glycerol-3-phosphate dehydrogenase [NAD(+)] to synthesize sn-glycerol 3-phosphate. Second, the mitochondrial outer membrane enzyme glycerol-3-phosphate acyltransferase esterifies an acyl-group to the sn-1 position of sn-glycerol 3-phosphate to form 1-acyl-sn-glycerol 3-phosphate (lysophosphatidic acid or LPA). The next three steps are localized to the endoplasmic reticulum membrane. The enzyme 1-acyl-sn-glycerol-3-phosphate acyltransferase converts LPA into phosphatidic acid (1,2-diacyl-sn-glycerol 3-phosphate) by esterifying an acyl-group to the sn-2 position of the glycerol backbone. Next, magnesium-dependent phosphatidate phosphatase catalyzes the conversion of phosphatidic acid into diacylglycerol. Last, the enzyme diacylglycerol O-acyltransferase synthesizes triacylglycerol from diacylglycerol and a fatty acyl-CoA.

## Reactions among these elements
1. Dihydroxyacetone phosphate + NADH => Glycerol 3-phosphate + NAD; catalysed by Glycerol-3-phosphate dehydrogenase [NAD(+)], cytoplasmic (GPD1)
2. Tetracosanoyl-CoA   + Glycerol 3-phosphate => Coenzyme A + LysoPA(24:0/0:0); catalysed by Glycerol-3-phosphate acyltransferase (GNPAT)
3. LysoPA(24:0/0:0) + Myristoleoyl-CoA => Coenzyme A + PA(24:0/14:1(9Z)); catalysed by 1-Acyl-sn-glycerol-3-phosphate acyltransferase
4. PA(24:0/14:1(9Z)) + Water => DG(24:0/14:1(9Z)/0:0) + Phosphate; catalysed by Phosphatidate phosphatase
5. DG(24:0/14:1(9Z)/0:0) + Linoleoyl-CoA => TG(24:0/14:1(9Z)/18:2(9Z,12Z)) + Coenzyme A; catalysed by Diacylglycerol O-acyltransferase

## Proteins
Glycerol-3-phosphate dehydrogenase [NAD(+)], cytoplasmic (GPD1, Q5EA88)

## Metabolites
Coenzyme A; DG(24:0/14:1(9Z)/0:0); Dihydroxyacetone phosphate; Glycerol 3-phosphate; Hydrogen Ion; Linoleoyl-CoA; LysoPA(24:0/0:0); Myristoleoyl-CoA; NAD; NADH; PA(24:0/14:1(9Z)); Phosphate; Tetracosanoyl-CoA  ; TG(24:0/14:1(9Z)/18:2(9Z,12Z)); Water

## References
PMID 16305752, PMID 16276094, PMID 11860120, PMID 19393038, PMID 11827942, PMID 12077321